Fatty acid oxidation in Prevotella stercorea DSM 18206
Subsystem of AGORA 1.03 Prevotella stercorea DSM 18206, a genome-scale metabolic model of Prevotella stercorea DSM 18206. It holds 3 reactions and 4 genes.

reaction | equation | compartment | EC | gene rule | PMID
Acetyl Coenzyme A Carboxylase | Acetyl-CoA + ATP + Bicarbonate => ADP + H+ + Malonyl-CoA + phosphate | cytosol | 6.4.1.2 | g.23116.CDS.1044 | -
Malonyl Coenzyme A-Acp Transacylase | acyl carrier protein + Malonyl-CoA <=> CoA + Malonyl-[acyl-carrier protein] | cytosol | 2.3.1.-, 2.3.1.0, 2.3.1.39 | g.23116.CDS.982 | -
Acetyl Coenzyme A Acp Transacylase | acyl carrier protein + Acetyl-CoA <=> Acetyl-ACP + CoA | cytosol | 2.3.1.-, 2.3.1.179, 2.3.1.180 | g.23116.CDS.427 and g.23116.CDS.1062 | -

Genes: g.23116.CDS.1044, g.23116.CDS.427, g.23116.CDS.1062, g.23116.CDS.982